Phenylalanine metabolism in Thalassolituus oleivorans MIL-1
Subsystem of KBase model GCF_000355675.1, a genome-scale metabolic model of Thalassolituus oleivorans MIL-1. It holds 3 reactions and 5 genes.
The model file names no subsystems; reactions are grouped by the subsystem or pathway that their identifiers have in BiGG, VMH, KEGG or MetaCyc, so a group may be only a fragment of its pathway.

1. 2-phenylacetamide amidohydrolase (rxn01843_c0), EC 3.5.1.4
   H2O + H+ + 2-Phenylacetamide <=> NH3 + PACT  (cytosol)
   Genes: TOL_RS12920

2. (S)-3-hydroxyacyl-CoA:NAD+ oxidoreductase (rxn04750_c0), EC 1.1.1.157, 1.1.1.35
   NAD + 4 H+ + (3S)-3-Hydroxyadipyl-CoA <=> NADH + 3-Oxoadipyl-CoA  (cytosol)
   Genes: TOL_RS13385 and TOL_RS03480 and fadB

3. L-Phenylalanine:2-oxoglutarate aminotransferase (rxn00493_c0), EC 2.6.1.1, 2.6.1.5, 2.6.1.57
   2-Oxoglutarate + L-Phenylalanine <=> L-Glutamate + Phenylpyruvate  (cytosol)
   Genes: hisC and hisC

Genes: TOL_RS12920, TOL_RS13385, TOL_RS03480, fadB, hisC